# Cardiolipin Biosynthesis CL(14:0/18:0/i-22:0/i-22:0) (SMP0200856, PW202549)

Organism: Homo sapiens
Category: Metabolic

## Description
Cardiolipin (CL) is an important component of the inner mitochondrial membrane where it constitutes about 20% of the total lipid composition. It is essential for the optimal function of numerous enzymes that are involved in mitochondrial energy metabolism (Wikipedia). Cardiolipin biosynthesis occurs mainly in the mitochondria, but there also exists an alternative synthesis route for CDP-diacylglycerol that takes place in the endoplasmic reticulum. This second route may supplement this pathway. All membrane-localized enzymes are coloured dark green in the image. First, dihydroxyacetone phosphate (or glycerone phosphate) from glycolysis is used by the cytosolic enzyme glycerol-3-phosphate dehydrogenase [NAD(+)] to synthesize sn-glycerol 3-phosphate. Second, the mitochondrial outer membrane enzyme glycerol-3-phosphate acyltransferase esterifies an acyl-group to the sn-1 position of sn-glycerol 3-phosphate to form 1-acyl-sn-glycerol 3-phosphate (lysophosphatidic acid or LPA). Third, the enzyme 1-acyl-sn-glycerol-3-phosphate acyltransferase converts LPA into phosphatidic acid (PA or 1,2-diacyl-sn-glycerol 3-phosphate) by esterifying an acyl-group to the sn-2 position of the glycerol backbone. PA is then transferred to the inner mitochondrial membrane to continue cardiolipin synthesis. Fourth, magnesium-dependent phosphatidate cytidylyltransferase catalyzes the conversion of PA into CDP-diacylglycerol. Fifth, CDP-diacylglycerol--glycerol-3-phosphate 3-phosphatidyltransferase synthesizes phosphatidylglycerophosphate (PGP). Sixth, phosphatidylglycerophosphatase and protein-tyrosine phosphatase dephosphorylates PGP to form phosphatidylglycerol (PG). Last, cardiolipin synthase catalyzes the synthesis of cardiolipin by transferring a phosphatidyl group from a second CDP-diacylglycerol to PG. It requires a divalent metal cation cofactor.

## Proteins
Glycerol-3-phosphate dehydrogenase [NAD(+)], cytoplasmic (GPD1, P21695); 1-Acyl-sn-glycerol-3-phosphate acyltransferase epsilon (AGPAT5, Q9NUQ2); Phosphatidate cytidylyltransferase 2 (CDS2, O95674); CDP-diacylglycerol--glycerol-3-phosphate 3-phosphatidyltransferase, mitochondrial (PGS1, Q32NB8); Phosphatidylglycerophosphatase and protein-tyrosine phosphatase 1 (PTPMT1, Q8WUK0); Cardiolipin synthase (CRLS1, Q9UJA2); Glycerol-3-phosphate acyltransferase

## Genes in the diagram
GPAM

## Metabolites
CDP-DG(14:0/18:0); CDP-DG(i-22:0/i-22:0); Coenzyme A; Cytidine monophosphate; Cytidine triphosphate; Dihydroxyacetone phosphate; Glycerol 3-phosphate; Hydrogen Ion; LysoPA(14:0/0:0); NAD; NADH; PA(14:0/18:0); PG(16:0/16:0); PGP(14:0/18:0); Phosphate; Pyrophosphate; Stearoyl-CoA; Tetradecanoyl-CoA ; Water

## Reactions among these elements
1. Dihydroxyacetone phosphate + NADH => Glycerol 3-phosphate + NAD; enzyme: Glycerol-3-phosphate dehydrogenase [NAD(+)], cytoplasmic (GPD1)
2. CDP-DG(14:0/18:0) + Glycerol 3-phosphate => PGP(14:0/18:0) + Cytidine monophosphate; enzyme: CDP-diacylglycerol--glycerol-3-phosphate 3-phosphatidyltransferase, mitochondrial
3. Tetradecanoyl-CoA  + Glycerol 3-phosphate => Coenzyme A + LysoPA(14:0/0:0); enzyme: Glycerol-3-phosphate acyltransferase (GPAM), glycerol-3-phosphate acyltransferase
4. LysoPA(14:0/0:0) + Stearoyl-CoA => Coenzyme A + PA(14:0/18:0); enzyme: 1-Acyl-sn-glycerol-3-phosphate acyltransferase epsilon

## References
PMID 16678169, PMID 21173190, PMID 22409430, PMID 18238778, PMID 16460752, PMID 24549054, PMID 7772607, PMID 14702039, PMID 17974005